One subsystem of 638302.3 (emmamglass/ProbioticsAndWomensHealth), a genome-scale metabolic model of Centipeda flueggei ATCC 43531: 7 reactions and 6 genes.
The model file names no subsystems; reactions are grouped by the subsystem or pathway that their identifiers have in BiGG, VMH, KEGG or MetaCyc, so a group may be only a fragment of its pathway.
Gene identifiers with a prefix, such as selo:AXE86_00080, appear to be sequence matches in KEGG and can belong to other species.

- 1,2-Diacyl-sn-glycerol + ATP <=> 1,2-diacyl-sn-glycerol 3-phosphate + ADP + H+ in the cytosol. ATP:1,2-diacylglycerol 3-phosphotransferase (EC 2.7.1.107), encoded by selo:AXE86_00080.
- H2O + 1,2-Diacyl-sn-glycerol <=> Carboxylic acid + Glyceride + H+ in the cytosol. Diacylglycerol Acylhydrolase (EC 3.1.1.3, 3.1.1.79), encoded by actw:F7P10_26095.
- H2O + Glyceride <=> Carboxylic acid + H+ + Glycerol in the cytosol. Monoacylglycerol Acylhydrolase (EC 3.1.1.23, 3.1.1.79), encoded by cbot:ATE48_10930.
- Triglyceride + H2O <=> 1,2-Diacyl-sn-glycerol + Fatty acid + H+ in the cytosol. Triacylglycerol acylhydrolase (EC 3.1.1.3), encoded by actw:F7P10_26095.
- 2,3-Di-O-acyl-1-O-(6-O-alpha-D-galactosyl-beta-D-galactosyl)-D- glycerol + H2O <=> MGDG + alpha-D-Galactose in the cytosol. Digalactosyl-diacylglycerol galactohydrolase (EC 3.2.1.22), encoded by selo:AXE86_02855.
- UDP-glucose + 1,2-Diacyl-sn-glycerol <=> Glcbeta1->3acyl2Gro + UDP in the cytosol. UDPglucose:1,2-diacylglycerol 3-D-glucosyltransferase (EC 2.4.1.157, 2.4.1.336), encoded by bast:BAST_1249 or sele:ADJ74_07850.
- UDP-glucose + Glcbeta1->3acyl2Gro <=> Diglucosyl-diacylglycerol + UDP in the cytosol. Diglucosyl diacylglycerol synthase (EC 2.4.1.-, 2.4.1.315), encoded by sele:ADJ74_07850.

Genes: selo:AXE86_00080, actw:F7P10_26095, selo:AXE86_02855, bast:BAST_1249, sele:ADJ74_07850, cbot:ATE48_10930

Subsystem: Glycerolipid metabolism